Glutathione metabolism in Homo sapiens
Subsystem of Context-specific HBEC model from Recon3D via FASTCORE (MSBIDynamics/HMPV-Host-VBOF), a genome-scale metabolic model of Homo sapiens. It holds 5 reactions and 10 genes.
The model file names no subsystems; reactions are grouped by the subsystem or pathway that their identifiers have in BiGG, VMH, KEGG or MetaCyc, so a group may be only a fragment of its pathway.

1. Glutathione peroxidase, EC 1.11.1.9
   2 Reduced glutathione + Hydrogen peroxide → Oxidized glutathione + 2 H2O  (extracellular space)
   Genes: GPX3 or GPX6 or GPX7 or GPX2 or GPX1

2. Glutathione peridoxase, EC 1.11.1.9
   2 Reduced glutathione + Hydrogen peroxide → Oxidized glutathione + 2 H2O  (cytosol)
   Genes: PRDX2 or PRDX1 or GPX2 or GPX1 or PRDX1 or GPX1 or PRDX1 or PRDX2 or GPX4 or PRDX2

3. Glutathione-disulfide reductase, EC 1.8.1.7
   Oxidized glutathione + H+ + NADH ⇌ 2 Reduced glutathione + NAD+  (cytosol)
   Genes: GSR

4. Glutathione peroxidase  mitochondria, EC 1.11.1.9
   2 Reduced glutathione + Hydrogen peroxide → Oxidized glutathione + 2 H2O  (mitochondria)
   Genes: PRDX3 or PRDX3 or GPX4 or GPX1

5. Glutathione-disulfide reductase, mitochondria, EC 1.8.1.7
   Oxidized glutathione + H+ + NADH ⇌ 2 Reduced glutathione + NAD+  (mitochondria)
   Genes: GSR

Genes: PRDX2, PRDX1, GPX2, GPX1, GPX4, PRDX3, GSR, GPX3, GPX6, GPX7